One subsystem of SRR9220611.asm1 (Gibbons-Lab/2021_microbiome_course_data), a genome-scale metabolic model of an organism or community that the file does not name: 5 reactions and 11 genes.
The model file names no subsystems; reactions are grouped by the subsystem or pathway that their identifiers have in BiGG, VMH, KEGG or MetaCyc, so a group may be only a fragment of its pathway.

1. 2-dehydro-3-deoxy-phosphogluconate aldolase, EC 4.1.3.16, 4.1.3.42
   4 Hydroxy 2 oxoglutarate <-> Glyoxylate + Pyruvate  (cytosol)
   Genes: k141_29_119 or k141_62_63
   Rhea 18169, 18170; KEGG R00470; MetaNetX MNXR97219

2. Glyoxylate oxidase
   Glyoxylate + H2O + Nicotinamide adenine dinucleotide -> 2 H+ + Nicotinamide adenine dinucleotide - reduced + Oxalate  (cytosol)
   Genes: k141_85_29
   MetaNetX MNXR100304

3. Glycolate oxidase, EC 1.1.3.15
   Glycolate + O2 -> Glyoxylate + Hydrogen peroxide  (cytosol)
   Genes: k141_71_149 or (k141_71_150 and k141_71_151) or (k141_71_149 and k141_71_150 and k141_71_151)
   Rhea 25311, 25312; KEGG R00475; MetaNetX MNXR100338

4. (3R)-3-Hydroxybutanoyl-CoA hydro-lyase, EC 4.2.1.55
   (R)-3-Hydroxybutyryl-CoA <-> Crotonoyl-CoA + H2O  (cytosol)
   Genes: k141_79_212 or k141_79_252 or k141_79_253
   MetaNetX MNXR94890

5. Tartronate semialdehyde reductase (NADP)
   2-Hydroxy-3-oxopropanoate + H+ + Nicotinamide adenine dinucleotide phosphate - reduced -> (R)-Glycerate + Nicotinamide adenine dinucleotide phosphate  (cytosol)
   Genes: k141_106_36 or k141_71_7

Subsystem: Glyoxylate and dicarboxylate metabolism